Glycolysis / Gluconeogenesis in Fenollaria timonensis GD5
Subsystem of EMBL GEMs Fenollaria timonensis GD5, a genome-scale metabolic model of Fenollaria timonensis GD5. It holds 15 reactions and 18 genes.
The model file names no subsystems; reactions are grouped by the subsystem or pathway that their identifiers have in BiGG, VMH, KEGG or MetaCyc, so a group may be only a fragment of its pathway.

1. Enolase (ENO), EC 4.2.1.11
   D-Glycerate 2-phosphate <-> H2O + Phosphoenolpyruvate  (cytosol)
   Genes: WP_058260151.1

2. Pyruvate kinase (PYK), EC 2.7.1.40
   ADP + H+ + Phosphoenolpyruvate -> ATP + Pyruvate  (cytosol)
   Genes: WP_058260257.1

3. Glucose 6 phosphate isomerase (G6PI3), EC 5.3.1.9
   Beta D glucose 6 phosphate <-> D-Fructose 6-phosphate  (cytosol)

4. Phosphofructokinase (PFK), EC 2.7.1.11
   ATP + D-Fructose 6-phosphate -> ADP + D-Fructose 1,6-bisphosphate + H+  (cytosol)
   Genes: WP_058260256.1

5. Fructose-bisphosphate aldolase (FBA), EC 4.1.2.13
   D-Fructose 1,6-bisphosphate <-> Dihydroxyacetone phosphate + Glyceraldehyde 3-phosphate  (cytosol)
   Genes: WP_058260092.1

6. Triose-phosphate isomerase (TPI), EC 5.3.1.1
   Dihydroxyacetone phosphate <-> Glyceraldehyde 3-phosphate  (cytosol)
   Genes: WP_058260148.1 or WP_058260149.1

7. Glyceraldehyde-3-phosphate dehydrogenase (GAPD), EC 1.2.1.59
   Glyceraldehyde 3-phosphate + Nicotinamide adenine dinucleotide + Phosphate <-> 3-Phospho-D-glyceroyl phosphate + H+ + Nicotinamide adenine dinucleotide - reduced  (cytosol)
   Genes: WP_058260147.1

8. Phosphoglycerate kinase (PGK), EC 2.7.2.3
   3-Phospho-D-glycerate + ATP <-> 3-Phospho-D-glyceroyl phosphate + ADP  (cytosol)
   Genes: WP_058260148.1

9. Fructose-bisphosphatase (FBP), EC 3.1.3.11
   D-Fructose 1,6-bisphosphate + H2O -> D-Fructose 6-phosphate + Phosphate  (cytosol)
   Genes: WP_058260210.1

10. Glucose-6-phosphate isomerase (PGI), EC 5.3.1.9
   D-Glucose 6-phosphate <-> D-Fructose 6-phosphate  (cytosol)
   Genes: WP_058259580.1

11. Glycine-cleavage complex (GCCc), EC 1.8.1.4
   Nicotinamide adenine dinucleotide + Dihydrolipolprotein -> H+ + Nicotinamide adenine dinucleotide - reduced + Lipoylprotein  (cytosol)
   Genes: WP_058260546.1 or (WP_058260265.1 and WP_058260266.1 and WP_058260267.1 and WP_058260546.1)

12. Phosphoglycerate mutase (PGM), EC 5.4.2.12
   D-Glycerate 2-phosphate <-> 3-Phospho-D-glycerate  (cytosol)
   Genes: WP_058259420.1 or WP_058259501.1 or WP_058260150.1

13. Glycogen phosphorylase (GLCP)
   Glycogen + Phosphate -> D-Glucose 1-phosphate  (cytosol)

14. Glucose-1-phosphate adenylyltransferase (GLGC), EC 2.7.7.27
   ATP + D-Glucose 1-phosphate + H+ -> ADPglucose + Diphosphate  (cytosol)
   Genes: WP_058259378.1

15. Glycogen synthase (ADPGlc) (GLCS1), EC 2.4.1.21
   ADPglucose -> ADP + Glycogen + H+  (cytosol)
   Genes: WP_058259883.1